Ascorbate and aldarate metabolism in Salmonella enterica subsp enterica serovar Agona str 19 F 03
Subsystem of AGORA2 Salmonella enterica subsp enterica serovar Agona str 19 F 03, a genome-scale metabolic model of Salmonella enterica subsp enterica serovar Agona str 19 F 03, version 2.01. It holds 9 reactions and 16 genes.

- 2-Dehydro-3-deoxy-L-pentonate -> 2,5-Dioxopentanoate + H2O in the cytosol. 2-Dehydro-3-deoxy-L-arabinonate hydro-lyase (EC 4.2.1.43), encoded by WP_000048160.1 or SA19_RS20000. MetaNetX MNXR7131.
- L-ascorbate-6-phosphate + H2O -> 3-keto-L-gulonate-6-phosphate + H+ in the cytosol. L-ascorbate 6-phosphate lactonase (EC 3.1.1.-), encoded by SA19_RS26510. MetaNetX MNXR68413.
- D-Galactarate -> 5-Dehydro-4-deoxy-D-glucarate + H2O in the cytosol. galactarate dehydratase (EC 4.2.1.42), encoded by (SA19_RS09915 or WP_000739136.1) or (WP_000697849.1 or SA19_RS20060 or SA19_RS24120 or WP_000822143.1). MetaNetX MNXR2498.
- 5-Dehydro-4-deoxy-D-glucarate + H+ -> 2,5-Dioxopentanoate + CO2 + H2O in the cytosol. 5-Dehydro-4-deoxy-D-glucarate hydro-lyase (decarboxylating), irreversible, encoded by WP_000565903.1.
- 5-Dehydro-4-deoxy-D-glucarate -> 2-Hydroxy-3-oxopropanoate + Pyruvate in the cytosol. 5-dehydro-4-deoxyglucarate aldolase (EC 4.1.2.20), encoded by SA19_RS09910. MetaNetX MNXR2674.
- 2-Hydroxy-3-oxopropanoate + Pyruvate <-> 2-Dehydro-3-deoxy-D-glucarate in the cytosol. 2-dehydro-3-deoxyglucarate aldolase (EC 4.1.2.20), encoded by SA19_RS09910. MetaNetX MNXR6097.
- D-glucarate(2-) -> 5-Dehydro-4-deoxy-D-glucarate + H2O in the cytosol. glucarate dehydratase (EC 4.2.1.40), encoded by (WP_071591117.1 or WP_000107112.1 or SA19_RS21740) or WP_000282953.1. MetaNetX MNXR2675.
- D-glucarate(2-) -> 2-Dehydro-3-deoxy-D-glucarate + H2O in the cytosol. D-glucarate hydro-lyase (EC 4.2.1.40), encoded by (WP_071591117.1 or WP_000107112.1 or SA19_RS21740) or WP_000282953.1. MetaNetX MNXR17798.
- L-gulono-1,4-lactone + H2O <-> L-gulonate + H+ in the cytosol. L-Gulono-1,4-lactone lactonohydrolase, encoded by WP_000560527.1.